Fatty acid metabolism - Vulpes vulpes (red fox) (part 1 of 2)
KEGG pathway vvp01212
Organism: Vulpes vulpes (red fox) (Eukaryotes > Animals > Mammals > Carnivora)
Genes are placed on KEGG's reference pathway by orthology. The organism may not use every step.
Class: Pathway map

Fatty acid biosynthesis, elongation (module M00083, complete in this genome)
Step 1: Acetyl-[acyl-carrier protein] + Malonyl-[acyl-carrier protein] => Acetoacetyl-[acp]. Acetyl-[acyl-carrier protein] + Malonyl-[acyl-carrier protein] <=> Acetoacetyl-[acp] + CO2 + Acyl-carrier protein (R04355, EC 2.3.1.179, 2.3.1.85). Catalysed by fatty acid synthase, animal type: FASN (112920917); 3-oxoacyl-[acyl-carrier-protein] synthase II: OXSM (112925583).
Step 2: Acetoacetyl-[acp] => (3R)-3-Hydroxybutanoyl-[acyl-carrier protein]. (3R)-3-Hydroxybutanoyl-[acyl-carrier protein] + NADP+ <=> Acetoacetyl-[acp] + NADPH + H+ (R04533, EC 2.3.1.85, 1.1.1.-). Catalysed by fatty acid synthase, animal type: FASN; carbonyl reductase 4 / 3-oxoacyl-[acyl-carrier protein] reductase beta subunit: CBR4 (112918575).
Step 3: (3R)-3-Hydroxybutanoyl-[acyl-carrier protein] => But-2-enoyl-[acyl-carrier protein]. (3R)-3-Hydroxybutanoyl-[acyl-carrier protein] <=> But-2-enoyl-[acyl-carrier protein] + H2O (R04428, EC 2.3.1.85, 4.2.1.-). Catalysed by fatty acid synthase, animal type: FASN; 3-hydroxyacyl-thioester dehydratase, animal type: HTD2 (112909725).
Step 4: But-2-enoyl-[acyl-carrier protein] => Butyryl-[acp]. Butyryl-[acp] + NADP+ <=> But-2-enoyl-[acyl-carrier protein] + NADPH + H+ (R04430, EC 2.3.1.85, 1.3.1.-). Catalysed by fatty acid synthase, animal type: FASN; mitochondrial enoyl-[acyl-carrier protein] reductase / trans-2-enoyl-CoA reductase: MECR (112931654).
Step 5: Butyryl-[acp] + Malonyl-[acyl-carrier protein] => 3-Oxohexanoyl-[acp]. Butyryl-[acp] + Malonyl-[acyl-carrier protein] <=> 3-Oxohexanoyl-[acp] + CO2 + Acyl-carrier protein (R04952, EC 2.3.1.179, 2.3.1.85). Catalysed by fatty acid synthase, animal type: FASN; 3-oxoacyl-[acyl-carrier-protein] synthase II: OXSM.
Step 6: 3-Oxohexanoyl-[acp] => (3R)-3-Hydroxyhexanoyl-[acyl-carrier protein]. (3R)-3-Hydroxyhexanoyl-[acyl-carrier protein] + NADP+ <=> 3-Oxohexanoyl-[acp] + NADPH + H+ (R04953, EC 2.3.1.85, 1.1.1.-). Catalysed by fatty acid synthase, animal type: FASN; carbonyl reductase 4 / 3-oxoacyl-[acyl-carrier protein] reductase beta subunit: CBR4.
Step 7: (3R)-3-Hydroxyhexanoyl-[acyl-carrier protein] => trans-Hex-2-enoyl-[acp]. (3R)-3-Hydroxyhexanoyl-[acyl-carrier protein] <=> trans-Hex-2-enoyl-[acp] + H2O (R04954, EC 2.3.1.85, 4.2.1.-). Catalysed by fatty acid synthase, animal type: FASN; 3-hydroxyacyl-thioester dehydratase, animal type: HTD2.
Step 8: trans-Hex-2-enoyl-[acp] => Hexanoyl-[acp]. Hexanoyl-[acp] + NADP+ <=> trans-Hex-2-enoyl-[acp] + NADPH + H+ (R04956, EC 2.3.1.85, 1.3.1.-). Catalysed by fatty acid synthase, animal type: FASN; mitochondrial enoyl-[acyl-carrier protein] reductase / trans-2-enoyl-CoA reductase: MECR.
Step 9: Hexanoyl-[acp] + Malonyl-[acyl-carrier protein] => 3-Oxooctanoyl-[acp]. Hexanoyl-[acp] + Malonyl-[acyl-carrier protein] <=> 3-Oxooctanoyl-[acp] + CO2 + Acyl-carrier protein (R04957, EC 2.3.1.179, 2.3.1.85). Catalysed by fatty acid synthase, animal type: FASN; 3-oxoacyl-[acyl-carrier-protein] synthase II: OXSM.
Step 10: 3-Oxooctanoyl-[acp] => (3R)-3-Hydroxyoctanoyl-[acyl-carrier protein]. (3R)-3-Hydroxyoctanoyl-[acyl-carrier protein] + NADP+ <=> 3-Oxooctanoyl-[acp] + NADPH + H+ (R04536, EC 2.3.1.85, 1.1.1.-). Catalysed by fatty acid synthase, animal type: FASN; carbonyl reductase 4 / 3-oxoacyl-[acyl-carrier protein] reductase beta subunit: CBR4.
Step 11: (3R)-3-Hydroxyoctanoyl-[acyl-carrier protein] => trans-Oct-2-enoyl-[acp]. (3R)-3-Hydroxyoctanoyl-[acyl-carrier protein] <=> trans-Oct-2-enoyl-[acp] + H2O (R04537, EC 2.3.1.85, 4.2.1.-). Catalysed by fatty acid synthase, animal type: FASN; 3-hydroxyacyl-thioester dehydratase, animal type: HTD2.
Step 12: trans-Oct-2-enoyl-[acp] => Octanoyl-[acp]. Octanoyl-[acp] + NADP+ <=> trans-Oct-2-enoyl-[acp] + NADPH + H+ (R04959, EC 2.3.1.85, 1.3.1.-). Catalysed by fatty acid synthase, animal type: FASN; mitochondrial enoyl-[acyl-carrier protein] reductase / trans-2-enoyl-CoA reductase: MECR.
Step 13: Octanoyl-[acp] + Malonyl-[acyl-carrier protein] => 3-Oxodecanoyl-[acp]. Octanoyl-[acp] + Malonyl-[acyl-carrier protein] <=> 3-Oxodecanoyl-[acp] + CO2 + Acyl-carrier protein (R04960, EC 2.3.1.179, 2.3.1.85). Catalysed by fatty acid synthase, animal type: FASN; 3-oxoacyl-[acyl-carrier-protein] synthase II: OXSM.
Step 14: 3-Oxodecanoyl-[acp] => (3R)-3-Hydroxydecanoyl-[acyl-carrier protein]. (3R)-3-Hydroxydecanoyl-[acyl-carrier protein] + NADP+ <=> 3-Oxodecanoyl-[acp] + NADPH (R04534, EC 2.3.1.85, 1.1.1.-). Catalysed by fatty acid synthase, animal type: FASN; carbonyl reductase 4 / 3-oxoacyl-[acyl-carrier protein] reductase beta subunit: CBR4.
Step 15: (3R)-3-Hydroxydecanoyl-[acyl-carrier protein] => trans-Dec-2-enoyl-[acp]. (3R)-3-Hydroxydecanoyl-[acyl-carrier protein] <=> trans-Dec-2-enoyl-[acp] + H2O (R04535, EC 2.3.1.85, 4.2.1.-). Catalysed by fatty acid synthase, animal type: FASN; 3-hydroxyacyl-thioester dehydratase, animal type: HTD2.
Step 16: trans-Dec-2-enoyl-[acp] => Decanoyl-[acp]. Decanoyl-[acp] + NADP+ <=> trans-Dec-2-enoyl-[acp] + NADPH + H+ (R04962, EC 2.3.1.85, 1.3.1.-). Catalysed by fatty acid synthase, animal type: FASN; mitochondrial enoyl-[acyl-carrier protein] reductase / trans-2-enoyl-CoA reductase: MECR.
Step 17: Decanoyl-[acp] + Malonyl-[acyl-carrier protein] => 3-Oxododecanoyl-[acp]. Decanoyl-[acp] + Malonyl-[acyl-carrier protein] <=> 3-Oxododecanoyl-[acp] + CO2 + Acyl-carrier protein (R04963, EC 2.3.1.179, 2.3.1.85). Catalysed by fatty acid synthase, animal type: FASN; 3-oxoacyl-[acyl-carrier-protein] synthase II: OXSM.
Step 18: 3-Oxododecanoyl-[acp] => (3R)-3-Hydroxydodecanoyl-[acyl-carrier protein]. (3R)-3-Hydroxydodecanoyl-[acyl-carrier protein] + NADP+ <=> 3-Oxododecanoyl-[acp] + NADPH + H+ (R04964, EC 2.3.1.85, 1.1.1.-). Catalysed by fatty acid synthase, animal type: FASN; carbonyl reductase 4 / 3-oxoacyl-[acyl-carrier protein] reductase beta subunit: CBR4.
Step 19: (3R)-3-Hydroxydodecanoyl-[acyl-carrier protein] => trans-Dodec-2-enoyl-[acp]. (3R)-3-Hydroxydodecanoyl-[acyl-carrier protein] <=> trans-Dodec-2-enoyl-[acp] + H2O (R04965, EC 2.3.1.85, 4.2.1.-). Catalysed by fatty acid synthase, animal type: FASN; 3-hydroxyacyl-thioester dehydratase, animal type: HTD2.
Step 20: trans-Dodec-2-enoyl-[acp] => Dodecanoyl-[acyl-carrier protein]. Dodecanoyl-[acyl-carrier protein] + NADP+ <=> trans-Dodec-2-enoyl-[acp] + NADPH + H+ (R04725, EC 2.3.1.85, 1.3.1.-). Catalysed by fatty acid synthase, animal type: FASN; mitochondrial enoyl-[acyl-carrier protein] reductase / trans-2-enoyl-CoA reductase: MECR.
Step 21: Dodecanoyl-[acyl-carrier protein] + Malonyl-[acyl-carrier protein] => 3-Oxotetradecanoyl-[acp]. Dodecanoyl-[acyl-carrier protein] + Malonyl-[acyl-carrier protein] <=> 3-Oxotetradecanoyl-[acp] + CO2 + Acyl-carrier protein (R04726, EC 2.3.1.179, 2.3.1.85). Catalysed by fatty acid synthase, animal type: FASN; 3-oxoacyl-[acyl-carrier-protein] synthase II: OXSM.
Step 22: 3-Oxotetradecanoyl-[acp] => (3R)-3-Hydroxytetradecanoyl-[acyl-carrier protein]. (3R)-3-Hydroxytetradecanoyl-[acyl-carrier protein] + NADP+ <=> 3-Oxotetradecanoyl-[acp] + NADPH + H+ (R04566, EC 2.3.1.85, 1.1.1.-). Catalysed by fatty acid synthase, animal type: FASN; carbonyl reductase 4 / 3-oxoacyl-[acyl-carrier protein] reductase beta subunit: CBR4.
Step 23: (3R)-3-Hydroxytetradecanoyl-[acyl-carrier protein] => trans-Tetradec-2-enoyl-[acp]. (3R)-3-Hydroxytetradecanoyl-[acyl-carrier protein] <=> trans-Tetradec-2-enoyl-[acp] + H2O (R04568, EC 2.3.1.85, 4.2.1.-). Catalysed by fatty acid synthase, animal type: FASN; 3-hydroxyacyl-thioester dehydratase, animal type: HTD2.
Step 24: trans-Tetradec-2-enoyl-[acp] => Tetradecanoyl-[acp]. Tetradecanoyl-[acp] + NADP+ <=> trans-Tetradec-2-enoyl-[acp] + NADPH + H+ (R04967, EC 2.3.1.85, 1.3.1.-). Catalysed by fatty acid synthase, animal type: FASN; mitochondrial enoyl-[acyl-carrier protein] reductase / trans-2-enoyl-CoA reductase: MECR.
Step 25: Tetradecanoyl-[acp] + Malonyl-[acyl-carrier protein] => 3-Oxohexadecanoyl-[acp]. Tetradecanoyl-[acp] + Malonyl-[acyl-carrier protein] <=> 3-Oxohexadecanoyl-[acp] + CO2 + Acyl-carrier protein (R04968, EC 2.3.1.179, 2.3.1.85). Catalysed by fatty acid synthase, animal type: FASN; 3-oxoacyl-[acyl-carrier-protein] synthase II: OXSM.
Step 26: 3-Oxohexadecanoyl-[acp] => (3R)-3-Hydroxypalmitoyl-[acyl-carrier protein]. (3R)-3-Hydroxypalmitoyl-[acyl-carrier protein] + NADP+ <=> 3-Oxohexadecanoyl-[acp] + NADPH + H+ (R04543, EC 2.3.1.85, 1.1.1.-). Catalysed by fatty acid synthase, animal type: FASN; carbonyl reductase 4 / 3-oxoacyl-[acyl-carrier protein] reductase beta subunit: CBR4.
Step 27: (3R)-3-Hydroxypalmitoyl-[acyl-carrier protein] => trans-Hexadec-2-enoyl-[acp]. (3R)-3-Hydroxypalmitoyl-[acyl-carrier protein] <=> trans-Hexadec-2-enoyl-[acp] + H2O (R04544, EC 2.3.1.85, 4.2.1.-). Catalysed by fatty acid synthase, animal type: FASN; 3-hydroxyacyl-thioester dehydratase, animal type: HTD2.
Step 28: trans-Hexadec-2-enoyl-[acp] => Hexadecanoyl-[acp]. Hexadecanoyl-[acp] + NADP+ <=> trans-Hexadec-2-enoyl-[acp] + NADPH + H+ (R04970, EC 2.3.1.85, 1.3.1.-). Catalysed by fatty acid synthase, animal type: FASN; mitochondrial enoyl-[acyl-carrier protein] reductase / trans-2-enoyl-CoA reductase: MECR.

beta-Oxidation (module M00087, complete in this genome)
Step 1: Palmitoyl-CoA => trans-Hexadec-2-enoyl-CoA. Palmitoyl-CoA + FAD <=> trans-Hexadec-2-enoyl-CoA + FADH2 (R01279, EC 1.3.3.6, 1.3.8.7, 1.3.8.8, 1.3.8.9). Catalysed by acyl-CoA oxidase: ACOX3 (112920542), ACOX1 (112920813); acyl-CoA dehydrogenase: ACADM (112924426); long-chain-acyl-CoA dehydrogenase: ACADL (112922460); very long chain acyl-CoA dehydrogenase: ACADVL (112924990).
Step 2: trans-Hexadec-2-enoyl-CoA <=> (S)-3-Hydroxyhexadecanoyl-CoA. (S)-3-Hydroxyhexadecanoyl-CoA <=> trans-Hexadec-2-enoyl-CoA + H2O (R04738, EC 4.2.1.17). Catalysed by enoyl-CoA hydratase: ECHS1 (112928847); enoyl-CoA hydratase / 3-hydroxyacyl-CoA dehydrogenase / 3,2-trans-enoyl-CoA isomerase: EHHADH (112926276); enoyl-CoA hydratase / long-chain 3-hydroxyacyl-CoA dehydrogenase: HADHA (112908532).
Step 3: (S)-3-Hydroxyhexadecanoyl-CoA <=> 3-Oxopalmitoyl-CoA. (S)-3-Hydroxyhexadecanoyl-CoA + NAD+ <=> 3-Oxopalmitoyl-CoA + NADH + H+ (R04737, EC 1.1.1.211, 1.1.1.35). Catalysed by 3-hydroxyacyl-CoA dehydrogenase: HADH (112934205); enoyl-CoA hydratase / 3-hydroxyacyl-CoA dehydrogenase / 3,2-trans-enoyl-CoA isomerase: EHHADH; enoyl-CoA hydratase / long-chain 3-hydroxyacyl-CoA dehydrogenase: HADHA.
Step 4: 3-Oxopalmitoyl-CoA <=> Tetradecanoyl-CoA + Acetyl-CoA. Tetradecanoyl-CoA + Acetyl-CoA <=> CoA + 3-Oxopalmitoyl-CoA (R03991, EC 2.3.1.16). Catalysed by acetyl-CoA acyltransferase 2: ACAA2 (112925318); acetyl-CoA acyltransferase: HADHB (112908533); acetyl-CoA acyltransferase 1: ACAA1 (112921659).
Step 5: Tetradecanoyl-CoA => trans-Tetradec-2-enoyl-CoA. Tetradecanoyl-CoA + FAD <=> trans-Tetradec-2-enoyl-CoA + FADH2 (R03990, EC 1.3.3.6, 1.3.8.7, 1.3.8.8, 1.3.8.9). Catalysed by acyl-CoA oxidase: ACOX3, ACOX1; acyl-CoA dehydrogenase: ACADM; long-chain-acyl-CoA dehydrogenase: ACADL; very long chain acyl-CoA dehydrogenase: ACADVL.
Step 6: trans-Tetradec-2-enoyl-CoA <=> (S)-3-Hydroxytetradecanoyl-CoA. (S)-3-Hydroxytetradecanoyl-CoA <=> trans-Tetradec-2-enoyl-CoA + H2O (R04740, EC 4.2.1.17). Catalysed by enoyl-CoA hydratase: ECHS1; enoyl-CoA hydratase / 3-hydroxyacyl-CoA dehydrogenase / 3,2-trans-enoyl-CoA isomerase: EHHADH; enoyl-CoA hydratase / long-chain 3-hydroxyacyl-CoA dehydrogenase: HADHA.
Step 7: (S)-3-Hydroxytetradecanoyl-CoA <=> 3-Oxotetradecanoyl-CoA. (S)-3-Hydroxytetradecanoyl-CoA + NAD+ <=> 3-Oxotetradecanoyl-CoA + NADH (R04739, EC 1.1.1.211, 1.1.1.35). Catalysed by 3-hydroxyacyl-CoA dehydrogenase: HADH; enoyl-CoA hydratase / 3-hydroxyacyl-CoA dehydrogenase / 3,2-trans-enoyl-CoA isomerase: EHHADH; enoyl-CoA hydratase / long-chain 3-hydroxyacyl-CoA dehydrogenase: HADHA.
Step 8: 3-Oxotetradecanoyl-CoA <=> Lauroyl-CoA + Acetyl-CoA. Lauroyl-CoA + Acetyl-CoA <=> CoA + 3-Oxotetradecanoyl-CoA (R03858, EC 2.3.1.16). Catalysed by acetyl-CoA acyltransferase 2: ACAA2; acetyl-CoA acyltransferase: HADHB; acetyl-CoA acyltransferase 1: ACAA1.
Step 9: Lauroyl-CoA => 2-trans-Dodecenoyl-CoA. Lauroyl-CoA + FAD <=> 2-trans-Dodecenoyl-CoA + FADH2 (R03857, EC 1.3.3.6, 1.3.8.7, 1.3.8.8). Catalysed by acyl-CoA oxidase: ACOX3, ACOX1; acyl-CoA dehydrogenase: ACADM; long-chain-acyl-CoA dehydrogenase: ACADL.
Step 10: 2-trans-Dodecenoyl-CoA <=> (S)-3-Hydroxydodecanoyl-CoA. (S)-3-Hydroxydodecanoyl-CoA <=> 2-trans-Dodecenoyl-CoA + H2O (R04170, EC 4.2.1.17). Catalysed by enoyl-CoA hydratase: ECHS1; enoyl-CoA hydratase / 3-hydroxyacyl-CoA dehydrogenase / 3,2-trans-enoyl-CoA isomerase: EHHADH; enoyl-CoA hydratase / long-chain 3-hydroxyacyl-CoA dehydrogenase: HADHA.
Step 11: (S)-3-Hydroxydodecanoyl-CoA <=> 3-Oxododecanoyl-CoA. (S)-3-Hydroxydodecanoyl-CoA + NAD+ <=> 3-Oxododecanoyl-CoA + NADH + H+ (R04741, EC 1.1.1.211, 1.1.1.35). Catalysed by 3-hydroxyacyl-CoA dehydrogenase: HADH; enoyl-CoA hydratase / 3-hydroxyacyl-CoA dehydrogenase / 3,2-trans-enoyl-CoA isomerase: EHHADH; enoyl-CoA hydratase / long-chain 3-hydroxyacyl-CoA dehydrogenase: HADHA.
Step 12: 3-Oxododecanoyl-CoA <=> Decanoyl-CoA + Acetyl-CoA. Decanoyl-CoA + Acetyl-CoA <=> CoA + 3-Oxododecanoyl-CoA (R04742, EC 2.3.1.16). Catalysed by acetyl-CoA acyltransferase 2: ACAA2; acetyl-CoA acyltransferase: HADHB; acetyl-CoA acyltransferase 1: ACAA1.
Step 13: Decanoyl-CoA => trans-Dec-2-enoyl-CoA. Decanoyl-CoA + FAD <=> trans-Dec-2-enoyl-CoA + FADH2 (R04754, EC 1.3.3.6, 1.3.8.7, 1.3.8.8). Catalysed by acyl-CoA oxidase: ACOX3, ACOX1; acyl-CoA dehydrogenase: ACADM; long-chain-acyl-CoA dehydrogenase: ACADL.
Step 14: trans-Dec-2-enoyl-CoA <=> (S)-Hydroxydecanoyl-CoA. (S)-Hydroxydecanoyl-CoA <=> trans-Dec-2-enoyl-CoA + H2O (R04744, EC 4.2.1.17). Catalysed by enoyl-CoA hydratase: ECHS1; enoyl-CoA hydratase / 3-hydroxyacyl-CoA dehydrogenase / 3,2-trans-enoyl-CoA isomerase: EHHADH; enoyl-CoA hydratase / long-chain 3-hydroxyacyl-CoA dehydrogenase: HADHA.
Step 15: (S)-Hydroxydecanoyl-CoA <=> 3-Oxodecanoyl-CoA. (S)-Hydroxydecanoyl-CoA + NAD+ <=> 3-Oxodecanoyl-CoA + NADH + H+ (R04743, EC 1.1.1.211, 1.1.1.35). Catalysed by 3-hydroxyacyl-CoA dehydrogenase: HADH; enoyl-CoA hydratase / 3-hydroxyacyl-CoA dehydrogenase / 3,2-trans-enoyl-CoA isomerase: EHHADH; enoyl-CoA hydratase / long-chain 3-hydroxyacyl-CoA dehydrogenase: HADHA.
Step 16: 3-Oxodecanoyl-CoA <=> Octanoyl-CoA + Acetyl-CoA. Octanoyl-CoA + Acetyl-CoA <=> CoA + 3-Oxodecanoyl-CoA (R03778, EC 2.3.1.16). Catalysed by acetyl-CoA acyltransferase 2: ACAA2; acetyl-CoA acyltransferase: HADHB; acetyl-CoA acyltransferase 1: ACAA1.
Step 17: Octanoyl-CoA => trans-Oct-2-enoyl-CoA. Octanoyl-CoA + FAD <=> trans-Oct-2-enoyl-CoA + FADH2 (R03777, EC 1.3.3.6, 1.3.8.7, 1.3.8.8). Catalysed by acyl-CoA oxidase: ACOX3, ACOX1; acyl-CoA dehydrogenase: ACADM; long-chain-acyl-CoA dehydrogenase: ACADL.
Step 18: trans-Oct-2-enoyl-CoA <=> (S)-3-Hydroxyoctanoyl-CoA. (S)-3-Hydroxyoctanoyl-CoA <=> trans-Oct-2-enoyl-CoA + H2O (R04746, EC 4.2.1.17). Catalysed by enoyl-CoA hydratase: ECHS1; enoyl-CoA hydratase / 3-hydroxyacyl-CoA dehydrogenase / 3,2-trans-enoyl-CoA isomerase: EHHADH; enoyl-CoA hydratase / long-chain 3-hydroxyacyl-CoA dehydrogenase: HADHA.
Step 19: (S)-3-Hydroxyoctanoyl-CoA <=> 3-Oxooctanoyl-CoA. (S)-3-Hydroxyoctanoyl-CoA + NAD+ <=> 3-Oxooctanoyl-CoA + NADH + H+ (R04745, EC 1.1.1.211, 1.1.1.35). Catalysed by 3-hydroxyacyl-CoA dehydrogenase: HADH; enoyl-CoA hydratase / 3-hydroxyacyl-CoA dehydrogenase / 3,2-trans-enoyl-CoA isomerase: EHHADH; enoyl-CoA hydratase / long-chain 3-hydroxyacyl-CoA dehydrogenase: HADHA.
Step 20: 3-Oxooctanoyl-CoA <=> Hexanoyl-CoA + Acetyl-CoA. Hexanoyl-CoA + Acetyl-CoA <=> CoA + 3-Oxooctanoyl-CoA (R04747, EC 2.3.1.16). Catalysed by acetyl-CoA acyltransferase 2: ACAA2; acetyl-CoA acyltransferase: HADHB; acetyl-CoA acyltransferase 1: ACAA1.
Step 21: Hexanoyl-CoA => trans-Hex-2-enoyl-CoA. Hexanoyl-CoA + FAD <=> trans-Hex-2-enoyl-CoA + FADH2 (R04751, EC 1.3.3.6, 1.3.8.1, 1.3.8.5, 1.3.8.7, 1.3.8.8). Catalysed by acyl-CoA oxidase: ACOX3, ACOX1; butyryl-CoA dehydrogenase: ACADS (112932920); acyl-CoA dehydrogenase: ACADM; long-chain-acyl-CoA dehydrogenase: ACADL; short-chain 2-methylacyl-CoA dehydrogenase: ACADSB (112928830).
Step 22: trans-Hex-2-enoyl-CoA <=> (S)-Hydroxyhexanoyl-CoA. (S)-Hydroxyhexanoyl-CoA <=> trans-Hex-2-enoyl-CoA + H2O (R04749, EC 4.2.1.17). Catalysed by enoyl-CoA hydratase: ECHS1; enoyl-CoA hydratase / 3-hydroxyacyl-CoA dehydrogenase / 3,2-trans-enoyl-CoA isomerase: EHHADH; enoyl-CoA hydratase / long-chain 3-hydroxyacyl-CoA dehydrogenase: HADHA.
Step 23: (S)-Hydroxyhexanoyl-CoA <=> 3-Oxohexanoyl-CoA. (S)-Hydroxyhexanoyl-CoA + NAD+ <=> 3-Oxohexanoyl-CoA + NADH + H+ (R04748, EC 1.1.1.211, 1.1.1.35). Catalysed by 3-hydroxyacyl-CoA dehydrogenase: HADH; enoyl-CoA hydratase / 3-hydroxyacyl-CoA dehydrogenase / 3,2-trans-enoyl-CoA isomerase: EHHADH; enoyl-CoA hydratase / long-chain 3-hydroxyacyl-CoA dehydrogenase: HADHA.
Step 24: 3-Oxohexanoyl-CoA <=> Butanoyl-CoA + Acetyl-CoA. Acetyl-CoA + Butanoyl-CoA <=> CoA + 3-Oxohexanoyl-CoA (R01177, EC 2.3.1.16, 2.3.1.9). Catalysed by acetyl-CoA C-acetyltransferase: ACAT1 (112925959), ACAT2 (112935123); acetyl-CoA acyltransferase 2: ACAA2; acetyl-CoA acyltransferase: HADHB; acetyl-CoA acyltransferase 1: ACAA1.
